Cardiolipin Biosynthesis CL(i-14:0/a-13:0/a-17:0/i-16:0)[rac] (PW364273)

Organism: Homo sapiens
Category: Metabolic

Reactions among these elements:
1. Dihydroxyacetone phosphate + NADH => Glycerol 3-phosphate + NAD; catalysed by Glycerol-3-phosphate dehydrogenase [NAD(+)], cytoplasmic (GPD1)
2. Isotetradecanoyl-CoA + Glycerol 3-phosphate => Coenzyme A + LysoPA(i-14:0/0:0); catalysed by Glycerol-3-phosphate acyltransferase (GPAM)
3. LysoPA(i-14:0/0:0) + Anteisotridecanoyl-CoA => PA(i-14:0/a-13:0) + Coenzyme A; catalysed by 1-Acyl-sn-glycerol-3-phosphate acyltransferase epsilon (AGPAT5)
4. Cytidine triphosphate + PA(i-14:0/a-13:0) => Pyrophosphate + CDP-DG(i-14:0/a-13:0); catalysed by Phosphatidate cytidylyltransferase 2 (CDS2)
5. CDP-DG(i-14:0/a-13:0) + Glycerol 3-phosphate => PGP(i-14:0/a-13:0) + Cytidine monophosphate; catalysed by CDP-diacylglycerol--glycerol-3-phosphate 3-phosphatidyltransferase, mitochondrial (PGS1)

Proteins:
Glycerol-3-phosphate dehydrogenase [NAD(+)], cytoplasmic (GPD1, P21695); 1-Acyl-sn-glycerol-3-phosphate acyltransferase epsilon (AGPAT5, Q9NUQ2); Phosphatidate cytidylyltransferase 2 (CDS2, O95674); CDP-diacylglycerol--glycerol-3-phosphate 3-phosphatidyltransferase, mitochondrial (PGS1, Q32NB8); Phosphatidylglycerophosphatase and protein-tyrosine phosphatase 1 (PTPMT1, Q8WUK0); Cardiolipin synthase (CRLS1, Q9UJA2); Glycerol-3-phosphate acyltransferase

Genes in the diagram:
GPAM

Metabolites:
Anteisotridecanoyl-CoA; CDP-DG(a-17:0/i-16:0); CDP-DG(i-14:0/a-13:0); Coenzyme A; Cytidine monophosphate; Cytidine triphosphate; Dihydroxyacetone phosphate; Glycerol 3-phosphate; Hydrogen Ion; Isotetradecanoyl-CoA; LysoPA(i-14:0/0:0); NAD; NADH; PA(i-14:0/a-13:0); PG(16:0/16:0); PGP(i-14:0/a-13:0); Phosphate; Pyrophosphate; Water

Summary:
Cardiolipin (CL) is an important component of the inner mitochondrial membrane where it constitutes about 20% of the total lipid composition. It is essential for the optimal function of numerous enzymes that are involved in mitochondrial energy metabolism (Wikipedia). Cardiolipin biosynthesis occurs mainly in the mitochondria, but there also exists an alternative synthesis route for CDP-diacylglycerol that takes place in the endoplasmic reticulum. This second route may supplement this pathway. All membrane-localized enzymes are coloured dark green in the image. First, dihydroxyacetone phosphate (or glycerone phosphate) from glycolysis is used by the cytosolic enzyme glycerol-3-phosphate dehydrogenase [NAD(+)] to synthesize sn-glycerol 3-phosphate. Second, the mitochondrial outer membrane enzyme glycerol-3-phosphate acyltransferase esterifies an acyl-group to the sn-1 position of sn-glycerol 3-phosphate to form 1-acyl-sn-glycerol 3-phosphate (lysophosphatidic acid or LPA). Third, the enzyme 1-acyl-sn-glycerol-3-phosphate acyltransferase converts LPA into phosphatidic acid (PA or 1,2-diacyl-sn-glycerol 3-phosphate) by esterifying an acyl-group to the sn-2 position of the glycerol backbone. PA is then transferred to the inner mitochondrial membrane to continue cardiolipin synthesis. Fourth, magnesium-dependent phosphatidate cytidylyltransferase catalyzes the conversion of PA into CDP-diacylglycerol. Fifth, CDP-diacylglycerol--glycerol-3-phosphate 3-phosphatidyltransferase synthesizes phosphatidylglycerophosphate (PGP). Sixth, phosphatidylglycerophosphatase and protein-tyrosine phosphatase dephosphorylates PGP to form phosphatidylglycerol (PG). Last, cardiolipin synthase catalyzes the synthesis of cardiolipin by transferring a phosphatidyl group from a second CDP-diacylglycerol to PG. It requires a divalent metal cation cofactor.

References:
PMID 16678169, PMID 21173190, PMID 22409430, PMID 16460752